One subsystem of Gut microbiome atlas model msp_1788, a genome-scale metabolic model of Lachnoanaerobaculum saburreum 2 (metagenomic species pangenome msp_1788): 3 reactions.
The model file names no subsystems; reactions are grouped by the subsystem or pathway that their identifiers have in BiGG, VMH, KEGG or MetaCyc, so a group may be only a fragment of its pathway.

reaction | equation | compartment | EC | gene rule | PMID
L-Tyrosine phenol-lyase (deaminating) | H2O + L-Tyrosine -> NH3 + Pyruvate + Phenol | cytosol | 4.1.99.2 | - | -
4-Hydroxyphenylacetate:CoA ligase (AMP-forming) | ATP + CoA + H+ + 4-Hydroxyphenylacetate -> PPi + AMP + 4-Hydroxyphenylacetyl-CoA | cytosol | 6.2.1.30, 6.2.1.- | - | -
3,4-Dihydroxyphenylethyleneglycol:NAD+ oxidoreductase | NADH + H+ + 3,4-Dihydroxymandelaldehyde -> NAD + 3,4-Dihydroxyphenylethyleneglycol | cytosol | 1.1.1.1 | - | -

Subsystem: Tyrosine metabolism